One subsystem of Gut microbiome atlas model msp_0380, a genome-scale metabolic model of Streptococcus salivarius (metagenomic species pangenome msp_0380): 4 reactions.
The model file names no subsystems; reactions are grouped by the subsystem or pathway that their identifiers have in BiGG, VMH, KEGG or MetaCyc, so a group may be only a fragment of its pathway.

reaction | equation | compartment | EC | gene rule | PMID
Carbonic acid hydro-lyase | H+ + H2CO3 ⇌ H2O + CO2 | cytosol | 4.2.1.1 | - | -
Ammonia:(acceptor) oxidoreductase | NADH + 2 H+ + Hydroxylamine → H2O + NAD + NH3 | cytosol | 1.7.1.10, 1.7.99.1 | - | -
ATP:carbamate phosphotransferase | ADP + Carbamoylphosphate → ATP + H+ + Carbamate | cytosol | 2.7.2.2 | - | -
ethylnitronate:oxygen 2-oxidoreductase (nitrite-forming) | O2 + FMNH2 + Ethylnitronate → H2O + FMN + Acetaldehyde + Nitrite | cytosol | 1.13.12.16 | - | -

Subsystem: Nitrogen metabolism